Leaf220 (apachecolab/GEM-Generation-Pipeline): Arginine and proline metabolism
Organism: an organism or community that the file does not name
8 reactions and 6 genes.

1. Adenosylmethionine decarboxylase, EC 4.1.1.50
   S-Adenosyl-L-methionine + H+ -> S-Adenosylmethioninamine + CO_2  (cytosol)
   Genes: WP_055835826.1

2. 5-methylthioribose-1-phosphate isomerase, EC 5.3.1.23
   5-Methylthio-5-deoxy-D-ribose 1-phosphate <-> 5-Methylthio-5-deoxy-D-ribulose 1-phosphate  (cytosol)

3. 5-Methylthio-5-deoxy-D-ribulose 1-phosphate dehydratase, EC 4.2.1.109
   5-Methylthio-5-deoxy-D-ribulose 1-phosphate -> 2,3-diketo-5-methylthio-1-phosphopentane + H_2O  (cytosol)

4. N acetylputrescine oxygen oxireductase  deaminating, EC 1.4.3.4
   N Acetylputrescine + H_2O + O_2 -> Hydrogen peroxide + N4 Acetylaminobutanal + Ammonium  (cytosol)

5. N4 AcetylaminobutanalNAD oxidoreductase, EC 1.2.1.3
   H_2O + N4 Acetylaminobutanal + NAD+ -> 4 Acetamidobutanoate + 2 H+ + NADH  (cytosol)
   Genes: WP_055835035.1 or WP_055835392.1 or WP_055838538.1

6. Putrescine acetyltransferase, EC 2.3.1.57
   Acetyl-CoA + Putrescine -> N Acetylputrescine + CoA + H+  (cytosol)

7. Pyrroline-5-carboxylate reductase, EC 1.5.1.2
   1-Pyrroline-5-carboxylate + 2 H+ + NADPH -> NADP+ + L-Proline  (cytosol)
   Genes: WP_055840981.1

8. Proline dehydrogenase, EC 1.5.-.-, 1.5.99.8
   FAD + L-Proline -> 1-Pyrroline-5-carboxylate + FADH2 + H+  (cytosol)
   Genes: WP_055838272.1

Genes: WP_055835826.1, WP_055835035.1, WP_055835392.1, WP_055838538.1, WP_055840981.1, WP_055838272.1